One subsystem of 2702.507 (emmamglass/bacterialvaginosis_interactions), a genome-scale metabolic model of Gardnerella vaginalis: 7 reactions and 7 genes.
The model file names no subsystems; reactions are grouped by the subsystem or pathway that their identifiers have in BiGG, VMH, KEGG or MetaCyc, so a group may be only a fragment of its pathway.
The model names genes by KEGG entries, such as gvg:HMPREF0421_20695. These are probably homologs, not this organism's own genes.

1. L-Fuconate hydro-lyase, EC 4.2.1.68
   L-Fuconate -> 2-Dehydro-3-deoxy-L-fuconate + H2O  (cytosol)
   Genes: gvg:HMPREF0421_20695

2. ATP:D-fructose 6-phosphotransferase, EC 2.7.1.1, 2.7.1.4
   ATP + D-Fructose <-> 6-O-phosphonato-beta-D-fructofuranose + ADP + H+  (cytosol)
   Genes: gvh:HMPREF9231_0350

3. L-Fuculose-1-Phosphate Lactaldehyde-Lyase, EC 4.1.2.17
   L-Fuculose1-phosphate <-> L-Lactaldehyde + Glycerone-phosphate  (cytosol)
   Genes: rpne:NCTC8284_00979

4. D-Fructose 1-phosphate D-glyceraldehyde-3-phosphate-lyase, EC 4.1.2.13
   D-fructose-1-phosphate <-> D-Glyceraldehyde + Glycerone-phosphate  (cytosol)
   Genes: gvg:HMPREF0421_20056

5. Mannose-1-Phosphate Guanylyltransferase, EC 2.7.7.13
   D-Mannose1-phosphate + GTP -> PPi + GDP-mannose  (cytosol)
   Genes: ful:C4N20_04100

6. L-fucose:NAD+ 1-oxidoreductase, EC 1.1.1.122
   L-Fucose + NAD <-> L-Fucono-1,5-lactone + NADH + H+  (cytosol)
   Genes: gvg:HMPREF0421_20694

7. D-Mannose 6-phosphate 1,6-phosphomutase, EC 5.4.2.8
   D-Mannose1-phosphate <-> D-mannose-6-phosphate  (cytosol)
   Genes: actz:CWT12_07370

Subsystem: Fructose and mannose metabolism